One subsystem of AGORA2 Bacteroides cellulosilyticus DSM 14838, a genome-scale metabolic model of Bacteroides cellulosilyticus DSM 14838, version 2.01: 20 reactions and 21 genes.

reaction | equation | compartment | EC | gene rule | PMID
Deoxyribokinase | ATP + 2-deoxy-D-ribose => 2-deoxy-D-ribose 5-phosphate(2-) + ADP + proton | cytosol | 2.7.1.15 | 537012.5.peg.1543 or 537012.5.peg.2187 or 537012.5.peg.3602 or 537012.5.peg.4779 | -
2-Deoxy-D-ribose-5-phosphate acetaldehyde-lyase | 2-deoxy-D-ribose 5-phosphate(2-) <=> Acetaldehyde + Glyceraldehyde 3-phosphate | cytosol | 4.1.2.4 | 537012.5.peg.1530 | -
Transaldolase | Glyceraldehyde 3-phosphate + Sedoheptulose 7-phosphate <=> D-Erythrose 4-phosphate + D-Fructose 6-phosphate | cytosol | 2.2.1.2 | 537012.5.4683_41.peg | -
Sedoheptulose 1,7-bisphosphate D-glyceraldehyde-3-phosphate-lyase | Sedoheptulose 1,7-bisphosphate <=> Dihydroxyacetone phosphate + D-Erythrose 4-phosphate | cytosol | 4.1.2.13 | 537012.5.peg.3162 or 537012.5.peg.3553 | -
Transketolase | D-Erythrose 4-phosphate + D-xylulose 5-phosphate(2-) <=> D-Fructose 6-phosphate + Glyceraldehyde 3-phosphate | cytosol | 2.2.1.1 | 537012.5.4965_42.peg | -
Transketolase | alpha-D-Ribose 5-phosphate + D-xylulose 5-phosphate(2-) <=> Glyceraldehyde 3-phosphate + Sedoheptulose 7-phosphate | cytosol | 2.2.1.1 | 537012.5.4965_42.peg | -
ATPSedoheptulose 7-phosphate 1-phosphotransferase | ATP + Sedoheptulose 7-phosphate => ADP + proton + Sedoheptulose 1,7-bisphosphate | cytosol | 2.7.1.11 | 537012.5.peg.1326 or 537012.5.peg.827 | -
2-dehydro-3-deoxy-phosphogluconate aldolase | 2-Dehydro-3-deoxy-D-gluconate 6-phosphate => Glyceraldehyde 3-phosphate + Pyruvate | cytosol | 4.1.2.14 | - | -
D-Glucono-1,5-lactone lactonohydrolase | Gluconolactone + Water <=> D-gluconate + proton | cytosol | 3.1.1.17 | 537012.5.peg.2322 | -
beta-D-Glucose-6-phosphateNADP+ 1-oxoreductase | beta-D-glucose 6-phosphate + Nicotinamide adenine dinucleotide phosphate <=> 6-phospho-D-glucono-1,5-lactone + proton + Nicotinamide adenine dinucleotide phosphate - reduced | cytosol | 1.1.1.49 | 537012.5.3718_46.peg | -
6-Phosphogluconolactonase | 6-phospho-D-glucono-1,5-lactone + Water => 6-Phospho-D-gluconate + proton | cytosol | 3.1.1.31 | 537012.5.3720_31.peg | -
Phosphogluconate Dehydrogenase | 6-Phospho-D-gluconate + Nicotinamide adenine dinucleotide phosphate => Carbon dioxide + Nicotinamide adenine dinucleotide phosphate - reduced + D-ribulose 5-phosphate(2-) | cytosol | 1.1.1.351, 1.1.1.44 | 537012.5.3717_18.peg | -
Ribulose 5-Phosphate 3-Epimerase | D-ribulose 5-phosphate(2-) <=> D-xylulose 5-phosphate(2-) | cytosol | 5.1.3.1 | 537012.5.peg.724 | -
Ribose-5-Phosphate Isomerase | alpha-D-Ribose 5-phosphate <=> D-ribulose 5-phosphate(2-) | cytosol | 5.3.1.6 | 537012.5.4131_39.peg or 537012.5.4966_40.peg | -
glucose 6-phosphate dehydrogenase | D-Glucose 6-phosphate + Nicotinamide adenine dinucleotide phosphate => 6-phospho-D-glucono-1,5-lactone + proton + Nicotinamide adenine dinucleotide phosphate - reduced | cytosol | - | 537012.5.3718_46.peg | -
Ribokinase | ATP + D-ribose => ADP + proton + alpha-D-Ribose 5-phosphate | cytosol | 2.7.1.15 | 537012.5.peg.1543 or 537012.5.peg.2187 or 537012.5.peg.3602 or 537012.5.peg.4779 | -
Phosphoribosylpyrophosphate Synthetase | ATP + alpha-D-Ribose 5-phosphate <=> AMP + proton + 5-Phospho-alpha-D-ribose 1-diphosphate | cytosol | 2.7.6.1 | 537012.5.peg.4183 | -
D-Ribulokinase | ATP + D-ribulose => ADP + proton + D-ribulose 5-phosphate(2-) | cytosol | 2.7.1.47 | 537012.5.peg.4890 | -
L-ribulokinase (L-ribulose) | ATP + L-Ribulose => ADP + proton + L-Ribulose 5-phosphate | cytosol | 2.7.1.16 | 537012.5.peg.4890 | -
Xylulokinase | ATP + D-xylulose => ADP + proton + D-xylulose 5-phosphate(2-) | cytosol | 2.7.1.17 | 537012.5.peg.4242 | -

Genes: 537012.5.peg.1543, 537012.5.peg.2187, 537012.5.peg.3602, 537012.5.peg.4779, 537012.5.peg.1530, 537012.5.peg.3162, 537012.5.peg.3553, 537012.5.peg.2322, 537012.5.3718_46.peg, 537012.5.3717_18.peg, 537012.5.peg.1326, 537012.5.peg.827, 537012.5.3720_31.peg, 537012.5.peg.4183, 537012.5.peg.4890, 537012.5.peg.724, 537012.5.4131_39.peg, 537012.5.4966_40.peg, 537012.5.4683_41.peg, 537012.5.4965_42.peg, 537012.5.peg.4242

Subsystem: Pentose phosphate pathway